AGORA2 Bacillus cereus VD118: Peptide metabolism
Organism: Bacillus cereus VD118
19 reactions and 10 genes.

reaction | equation | compartment | EC | gene rule | PMID
alpha-amino acid:NAD+ oxidoreductase (deaminating) | alpha-Amino acid + H2O + NAD+ <=> 2-Oxocarboxylate + NADH + Ammonium | cytosol | - | WP_002145827.1 or IIQ_RS21900 | -
Hydrolysis of L-alanyl-L-aspartate | L-alanyl-L-aspartate + H2O <=> L-alanine + L-aspartate | cytosol | 3.4.11.23 | (IIQ_RS08785 or IIQ_RS27670 or WP_016104347.1 or IIQ_RS00285) or IIQ_RS25725 or (IIQ_RS22060 or IIQ_RS20460) or IIQ_RS12735 | -
Hydrolysis of L-alanyl-L-glutamine | L-alanyl-L-glutamine + H2O <=> L-alanine + L-glutamine | cytosol | 3.4.11.23 | (IIQ_RS00285 or IIQ_RS27670 or WP_016104347.1 or IIQ_RS08785) or IIQ_RS25725 or (IIQ_RS20460 or IIQ_RS22060) or IIQ_RS12735 | -
Hydrolysis of L-alanyl-L-glutamate | L-alanyl-L-glutamate + H2O <=> L-alanine + L-glutamate | cytosol | 3.4.11.23 | (IIQ_RS08785 or IIQ_RS00285 or WP_016104347.1 or IIQ_RS27670) or IIQ_RS25725 or (IIQ_RS20460 or IIQ_RS22060) or IIQ_RS12735 | -
Hydrolysis of L-alanylglycine | L-alanylglycine + H2O <=> L-alanine + Glycine | cytosol | 3.4.11.23 | (IIQ_RS27670 or WP_016104347.1 or IIQ_RS00285 or IIQ_RS08785) or IIQ_RS25725 or (IIQ_RS20460 or IIQ_RS22060) or IIQ_RS12735 | -
Hydrolysis of L-alanyl-L-histidine | L-alanyl-L-histidine + H2O <=> L-alanine + L-histidine | cytosol | 3.4.11.23 | (IIQ_RS27670 or WP_016104347.1 or IIQ_RS00285 or IIQ_RS08785) or IIQ_RS25725 or (IIQ_RS20460 or IIQ_RS22060) or IIQ_RS12735 | -
Hydrolysis of L-alanyl-L-leucine | L-alanyl-L-leucine + H2O <=> L-alanine + L-leucine | cytosol | 3.4.11.23 | (IIQ_RS27670 or WP_016104347.1 or IIQ_RS00285 or IIQ_RS08785) or IIQ_RS25725 or (IIQ_RS20460 or IIQ_RS22060) or IIQ_RS12735 | -
Hydrolysis of L-alanyl-L-threonine | L-alanyl-L-threonine + H2O <=> L-alanine + L-threonine | cytosol | 3.4.11.23 | (IIQ_RS08785 or IIQ_RS00285 or WP_016104347.1 or IIQ_RS27670) or IIQ_RS25725 or (IIQ_RS22060 or IIQ_RS20460) or IIQ_RS12735 | -
Hydrolysis of L-methionyl-L-alanine | H2O + L-methionyl-L-alanine <=> L-alanine + L-methionine | cytosol | 3.4.11.23 | (IIQ_RS27670 or WP_016104347.1 or IIQ_RS00285 or IIQ_RS08785) or IIQ_RS25725 or (IIQ_RS22060 or IIQ_RS20460) or IIQ_RS12735 | -
Hydrolysis of Glycyl-L-methionine | Glycyl-L-methionine + H2O <=> Glycine + L-methionine | cytosol | 3.4.11.23 | (IIQ_RS08785 or IIQ_RS00285 or WP_016104347.1 or IIQ_RS27670) or IIQ_RS25725 or (IIQ_RS22060 or IIQ_RS20460) or IIQ_RS12735 | -
Hydrolysis of Glycyl-L-asparagine | Glycyl-L-asparagine + H2O <=> L-asparagine + Glycine | cytosol | 3.4.11.23 | (IIQ_RS00285 or WP_016104347.1 or IIQ_RS27670 or IIQ_RS08785) or IIQ_RS25725 or (IIQ_RS20460 or IIQ_RS22060) or IIQ_RS12735 | -
Hydrolysis of Glycyl-L-aspartate | Glycyl-L-aspartate + H2O <=> L-aspartate + Glycine | cytosol | 3.4.11.23 | (IIQ_RS00285 or WP_016104347.1 or IIQ_RS27670 or IIQ_RS08785) or IIQ_RS25725 or (IIQ_RS20460 or IIQ_RS22060) or IIQ_RS12735 | -
Hydrolysis of Glycyl-L-glutamine | Glycyl-L-glutamine + H2O <=> L-glutamine + Glycine | cytosol | 3.4.11.23 | (IIQ_RS08785 or IIQ_RS00285 or WP_016104347.1 or IIQ_RS27670) or IIQ_RS25725 or (IIQ_RS22060 or IIQ_RS20460) or IIQ_RS12735 | -
Hydrolysis of Glycyl-L-glutamate | Glycyl-L-glutamate + H2O <=> L-glutamate + Glycine | cytosol | 3.4.11.23 | (IIQ_RS08785 or WP_016104347.1 or IIQ_RS27670 or IIQ_RS00285) or IIQ_RS25725 or (IIQ_RS22060 or IIQ_RS20460) or IIQ_RS12735 | -
Hydrolysis of Glycylleucine | Glycylleucine + H2O <=> Glycine + L-leucine | cytosol | 3.4.11.2 | (IIQ_RS00285 or IIQ_RS27670 or WP_016104347.1 or IIQ_RS08785) or IIQ_RS25725 or (IIQ_RS22060 or IIQ_RS20460) or IIQ_RS12735 | -
Hydrolysis of Glycylphenylalanine | Glycylphenylalanine + H2O <=> Glycine + L-phenylalanine | cytosol | 3.4.11.2 | (IIQ_RS00285 or WP_016104347.1 or IIQ_RS27670 or IIQ_RS08785) or IIQ_RS25725 or (IIQ_RS20460 or IIQ_RS22060) or IIQ_RS12735 | -
Hydrolysis of Prolylglycine | Glycylproline + H2O <=> Glycine + L-proline | cytosol | 3.4.13.18 | (IIQ_RS00285 or WP_016104347.1 or IIQ_RS27670 or IIQ_RS08785) or IIQ_RS25725 or (IIQ_RS20460 or IIQ_RS22060) or IIQ_RS12735 | -
Hydrolysis of Glycyl-L-tyrosine | Glycyl-L-tyrosine + H2O <=> Glycine + L-tyrosine | cytosol | 3.4.11.23 | (IIQ_RS00285 or IIQ_RS27670 or WP_016104347.1 or IIQ_RS08785) or IIQ_RS25725 or (IIQ_RS22060 or IIQ_RS20460) or IIQ_RS12735 | -
Gly-Cys aminopeptidase | Gly-Cys + H2O => L-cysteine + Glycine | cytosol | - | (IIQ_RS08785 or IIQ_RS27670 or WP_016104347.1 or IIQ_RS00285) or IIQ_RS25725 or (IIQ_RS22060 or IIQ_RS20460) or IIQ_RS12735 | -